# Glycerophospholipid metabolism - Campylobacter lari RM16701
KEGG pathway clr00564
Organism: Campylobacter lari RM16701 (Prokaryotes > Bacteria > Campylobacterota > Campylobacter)
Genes are placed on KEGG's reference pathway by orthology. The organism may not use every step.
Class: Metabolism > Lipid metabolism

Phosphatidylcholine (PC) biosynthesis, PE => PC (module M00091, complete in this genome)
Step 1: Phosphatidylethanolamine => Phosphatidyl-N-methylethanolamine. S-Adenosyl-L-methionine + Phosphatidylethanolamine <=> S-Adenosyl-L-homocysteine + Phosphatidyl-N-methylethanolamine (R02056, EC 2.1.1.17). Catalysed by phosphatidylethanolamine/phosphatidyl-N-methylethanolamine N-methyltransferase: UPTC16701_0501.
Step 2: Phosphatidyl-N-methylethanolamine => Phosphatidyl-N-dimethylethanolamine. S-Adenosyl-L-methionine + Phosphatidyl-N-methylethanolamine <=> S-Adenosyl-L-homocysteine + Phosphatidyl-N-dimethylethanolamine (R03424, EC 2.1.1.71). Catalysed by phosphatidylethanolamine/phosphatidyl-N-methylethanolamine N-methyltransferase: UPTC16701_0501.
Step 3: Phosphatidyl-N-dimethylethanolamine => Phosphatidylcholine. S-Adenosyl-L-methionine + Phosphatidyl-N-dimethylethanolamine <=> S-Adenosyl-L-homocysteine + Phosphatidylcholine (R01320, EC 2.1.1.71). Catalysed by phosphatidylethanolamine/phosphatidyl-N-methylethanolamine N-methyltransferase: UPTC16701_0501.

Phosphatidylethanolamine (PE) biosynthesis, PA => PS => PE (module M00093, complete in this genome)
Step 1: Phosphatidate => CDP-diacylglycerol. CTP + Phosphatidate <=> Diphosphate + CDP-diacylglycerol (R01799, EC 2.7.7.41). Catalysed by phosphatidate cytidylyltransferase: cdsA (UPTC16701_1502).
Step 2: CDP-diacylglycerol => Phosphatidylserine. CDP-diacylglycerol + L-Serine <=> CMP + Phosphatidylserine (R01800, EC 2.7.8.8). Catalysed by CDP-diacylglycerol---serine O-phosphatidyltransferase: pssA (UPTC16701_1246).
Step 3: Phosphatidylserine => Phosphatidylethanolamine. Phosphatidylserine <=> Phosphatidylethanolamine + CO2 (R02055, EC 4.1.1.65). Catalysed by phosphatidylserine decarboxylase: psd (UPTC16701_0573), UPTC16701_1245.

Further reactions
  1,2-Diacyl-sn-glycerol => Phosphatidate. ATP + 1,2-Diacyl-sn-glycerol <=> ADP + Phosphatidate (R02240, EC 2.7.1.107). Catalysed by diacylglycerol kinase (ATP): dgkA (UPTC16701_0052).
  Phosphatidylcholine => 1-Acyl-sn-glycero-3-phosphocholine. Phosphatidylcholine + H2O <=> 1-Acyl-sn-glycero-3-phosphocholine + Fatty acid (R01315, EC 3.1.1.4). Catalysed by phospholipase A1/A2: pldA (UPTC16701_1506).
  Phosphatidylcholine => 2-Acyl-sn-glycero-3-phosphocholine. Phosphatidylcholine + H2O <=> 2-Acyl-sn-glycero-3-phosphocholine + Fatty acid (R01316, EC 3.1.1.32). Catalysed by phospholipase A1/A2: pldA.
  sn-Glycerol 3-phosphate <=> Glycerone phosphate. sn-Glycerol 3-phosphate + NAD+ <=> Glycerone phosphate + NADH + H+ (R00842, EC 1.1.1.94). Catalysed by glycerol-3-phosphate dehydrogenase (NAD(P)+): gpsA (UPTC16701_1185).
  1-Acyl-sn-glycerol 3-phosphate => Phosphatidate. Phosphatidate + CoA <=> 1-Acyl-sn-glycerol 3-phosphate + Acyl-CoA (R02241, EC 2.3.1.51). Catalysed by 1-acyl-sn-glycerol-3-phosphate acyltransferase: plsC (UPTC16701_0719).
  sn-Glycerol 3-phosphate <=> Glycerone phosphate. sn-Glycerol 3-phosphate + NADP+ <=> Glycerone phosphate + NADPH + H+ (R00844, EC 1.1.1.94). Catalysed by glycerol-3-phosphate dehydrogenase (NAD(P)+): gpsA.
  sn-Glycerol 3-phosphate => 1-Acyl-sn-glycerol 3-phosphate. Acyl phosphate + sn-Glycerol 3-phosphate <=> 1-Acyl-sn-glycerol 3-phosphate + Orthophosphate (R12241, EC 2.3.1.275). Catalysed by acyl phosphate:glycerol-3-phosphate acyltransferase: plsY (UPTC16701_0186).
  Phosphatidylserine => 2-Acyl-sn-glycero-3-phosphoserine. Phosphatidylserine + H2O <=> 2-Acyl-sn-glycero-3-phosphoserine + Fatty acid (R04034, EC 3.1.1.32). Catalysed by phospholipase A1/A2: pldA.
  Phosphatidylethanolamine => 1-Acyl-sn-glycero-3-phosphoethanolamine. Phosphatidylethanolamine + H2O <=> 1-Acyl-sn-glycero-3-phosphoethanolamine + Fatty acid (R02053, EC 3.1.1.4). Catalysed by phospholipase A1/A2: pldA.
  Phosphatidylethanolamine => 2-Acyl-sn-glycero-3-phosphoethanolamine. Phosphatidylethanolamine + H2O <=> 2-Acyl-sn-glycero-3-phosphoethanolamine + Fatty acid (R02054, EC 3.1.1.32). Catalysed by phospholipase A1/A2: pldA.
  2-Acyl-sn-glycero-3-phosphoethanolamine => Phosphatidylethanolamine. Acyl-[acyl-carrier protein] + 2-Acyl-sn-glycero-3-phosphoethanolamine <=> Acyl-carrier protein + Phosphatidylethanolamine (R04864, EC 2.3.1.40). Catalysed by acyl-[acyl-carrier-protein]-phospholipid O-acyltransferase / long-chain-fatty-acid--[acyl-carrier-protein] ligase: aas (UPTC16701_0887).
  CDP-diacylglycerol => Phosphatidylglycerophosphate. CDP-diacylglycerol + sn-Glycerol 3-phosphate <=> CMP + Phosphatidylglycerophosphate (R01801, EC 2.7.8.5). Catalysed by CDP-diacylglycerol---glycerol-3-phosphate 3-phosphatidyltransferase: pgsA (UPTC16701_0626).
  Phosphatidylglycerophosphate => Phosphatidylglycerol. Phosphatidylglycerophosphate + H2O <=> Phosphatidylglycerol + Orthophosphate (R02029, EC 3.1.3.27). Catalysed by phosphatidylglycerophosphatase A: pgpA (UPTC16701_0249).

Modules complete in this genome
  Phosphatidylcholine (PC) biosynthesis, PE => PC (M00091)
  Phosphatidylethanolamine (PE) biosynthesis, PA => PS => PE (M00093)
